One subsystem of SRR9206171.asm1 (Gibbons-Lab/2021_microbiome_course_data), a genome-scale metabolic model of an organism or community that the file does not name: 20 reactions and 24 genes.
The model file names no subsystems; reactions are grouped by the subsystem or pathway that their identifiers have in BiGG, VMH, KEGG or MetaCyc, so a group may be only a fragment of its pathway.

1. AADb
   Acetate + ATP <-> Acetyl-adenylate + Diphosphate  (cytosol)
   Genes: k141_0_50

2. AADa
   Acetyl-adenylate + CoA <-> Acetyl-CoA + AMP  (cytosol)
   Genes: k141_0_50

3. Acetaldehyde dehydrogenase (acetylating), EC 1.2.1.10
   Acetaldehyde + CoA + NAD+ <-> Acetyl-CoA + H+ + NADH  (cytosol)
   Genes: k141_0_136 or k141_57_27

4. Phosphotransacetylase, EC 2.3.1.8
   Acetyl-CoA + Phosphate <-> Acetyl phosphate + CoA  (cytosol)
   Genes: k141_26_45 or k141_8_60

5. Acetate kinase, EC 2.7.2.1, 2.7.2.15
   Acetate + ATP <-> Acetyl phosphate + ADP  (cytosol)
   Genes: k141_31_37 or k141_8_61

6. Succinyl-CoA:acetate CoA transferase, EC 2.8.3.18
   Acetate + Succinyl-CoA <-> Acetyl-CoA + Succinate  (cytosol)
   Genes: k141_56_88

7. Acetyl-CoA synthetase, EC 6.2.1.1
   Acetate + ATP + CoA -> Acetyl-CoA + AMP + Diphosphate  (cytosol)
   Genes: k141_0_50

8. Aldose reductase (acetol)
   Acetol cytosol + H+ + NADPH -> (S)-Propane-1,2-diol + NADP+  (cytosol)
   Genes: k141_28_43 or k141_47_114

9. Sodium transport out via ABC system, EC 3.6.3.15, 3.6.3.7
   ATP [cytosol] + H2O [cytosol] + Sodium [cytosol] -> ADP [cytosol] + H+ [cytosol] + Sodium [extracellular space] + Phosphate [cytosol]
   Genes: k141_28_62 or (k141_56_118 and k141_56_119)

10. Oxaloacetate decarboxylase, EC 1.1.1.38, 1.1.1.40, 4.1.1.3
   H+ + Oxaloacetate -> CO2 + Pyruvate  (cytosol)
   Genes: k141_26_45 or (k141_34_101 and k141_34_39)

11. D3AIBT
   D-3-Amino-isobutanoate + Pyruvate <-> 2-Methyl-3-oxopropanoate + L-Alanine  (cytosol)

12. D-lactate dehydrogenase, EC 1.1.1.28
   D-Lactate + NAD+ <-> H+ + NADH + Pyruvate  (cytosol)
   Genes: k141_47_117

13. Pyruvate formate lyase, EC 2.3.1.54
   CoA + Pyruvate -> Acetyl-CoA + Formate  (cytosol)
   Genes: k141_30_156 or k141_44_17 or k141_44_18 or (k141_30_155 and k141_30_156) or (k141_30_155 and k141_44_18) or (k141_44_17 and k141_44_18)

14. Pyruvate flavodoxin oxidoreductase, EC 1.2.7.-, 1.2.7.1
   CoA + Flavodoxin (oxidized) - obsolete + H+ + Pyruvate -> Acetyl-CoA + CO2 + Flavodoxin (reduced) - obsolete  (cytosol)
   Genes: k141_8_28

15. Oxaloacetate decarboxylase sodium pump
   H+ [cytosol] + 2 Sodium [cytosol] + Oxaloacetate [cytosol] -> CO2 [cytosol] + 2 Sodium [periplasm] + Pyruvate [cytosol]
   Genes: k141_34_101 and k141_34_39

16. Alcohol dehydrogenase  reverse rxn  acetaldehyde   ethanol, EC 1.1.1.1, 1.1.1.71
   Acetaldehyde + H+ + NADH <-> Ethanol + NAD+  (cytosol)
   Genes: k141_57_27

17. Alcohol dehydrogenase (ethanol), EC 1.1.1.1, 1.1.1.71
   Ethanol + NAD+ <-> Acetaldehyde + H+ + NADH  (cytosol)
   Genes: k141_0_136 or k141_57_27

18. D-Lactaldehyde NAD+ oxidoreductase (glutathione-formylating)
   Reduced glutathione + D-Lactaldehyde + NAD+ <-> H+ + (R)-S-Lactoylglutathione + NADH  (cytosol)

19. MLG
   Reduced glutathione + H+ + Methylglyoxal -> S-lactoyl-glutathione  (cytosol)
   Genes: k141_13_25 or k141_47_57

20. SLGH
   H2O + S-lactoyl-glutathione -> Reduced glutathione + 2 H+ + D-Lactate  (cytosol)
   Genes: k141_50_25

Genes: k141_0_50, k141_0_136, k141_57_27, k141_31_37, k141_8_61, k141_28_43, k141_47_114, k141_47_117, k141_13_25, k141_47_57, k141_28_62, k141_56_118, k141_56_119, k141_26_45, k141_34_101, k141_34_39, k141_30_156, k141_44_17, k141_44_18, k141_30_155, k141_8_28, k141_8_60, k141_50_25, k141_56_88

Subsystem: Pyruvate metabolism